Pathway: Amino sugar and nucleotide sugar metabolism - Clostridioides difficile CD196
KEGG pathway cdc00520
Organism: Clostridioides difficile CD196 (Prokaryotes > Bacteria > Clostridia > Clostridioides)
Genes are placed on KEGG's reference pathway by orthology. The organism may not use every step.
Class: Metabolism > Glycan biosynthesis and metabolism

UDP-MurNAc biosynthesis, Fru-6P => UDP-MurNAc (module M00995, complete in this genome)
1) D-Fructose 6-phosphate => D-Glucosamine 6-phosphate. L-Glutamine + D-Fructose 6-phosphate <=> L-Glutamate + D-Glucosamine 6-phosphate (R00768, EC 2.6.1.16). Catalysed by glutamine---fructose-6-phosphate transaminase (isomerizing): glmS (CD196_0132).
2) D-Glucosamine 6-phosphate <=> alpha-D-Glucosamine 1-phosphate. alpha-D-Glucosamine 1-phosphate <=> D-Glucosamine 6-phosphate (R02060, EC 5.4.2.10). Catalysed by phosphoglucosamine mutase: CD196_0131.
3) alpha-D-Glucosamine 1-phosphate => N-Acetyl-alpha-D-glucosamine 1-phosphate. Acetyl-CoA + alpha-D-Glucosamine 1-phosphate <=> CoA + N-Acetyl-alpha-D-glucosamine 1-phosphate (R05332, EC 2.3.1.157). Catalysed by bifunctional UDP-N-acetylglucosamine pyrophosphorylase / glucosamine-1-phosphate N-acetyltransferase: gcaD (CD196_3306).
4) N-Acetyl-alpha-D-glucosamine 1-phosphate => UDP-N-acetyl-alpha-D-glucosamine. UTP + N-Acetyl-alpha-D-glucosamine 1-phosphate <=> Diphosphate + UDP-N-acetyl-alpha-D-glucosamine (R00416, EC 2.7.7.23). Catalysed by bifunctional UDP-N-acetylglucosamine pyrophosphorylase / glucosamine-1-phosphate N-acetyltransferase: gcaD.
5) UDP-N-acetyl-alpha-D-glucosamine => UDP-N-acetyl-3-(1-carboxyvinyl)-D-glucosamine. Phosphoenolpyruvate + UDP-N-acetyl-alpha-D-glucosamine <=> UDP-N-acetyl-3-(1-carboxyvinyl)-D-glucosamine + Orthophosphate (R00660, EC 2.5.1.7). Catalysed by UDP-N-acetylglucosamine 1-carboxyvinyltransferase: murA (CD196_0135).
6) UDP-N-acetyl-3-(1-carboxyvinyl)-D-glucosamine => UDP-N-acetylmuramate. UDP-N-acetylmuramate + NAD+ <=> UDP-N-acetyl-3-(1-carboxyvinyl)-D-glucosamine + NADH + H+ (R03191, EC 1.3.1.98). Catalysed by UDP-N-acetylmuramate dehydrogenase: murB (CD196_3178). Alternatively: UDP-N-acetylmuramate + NADP+ <=> UDP-N-acetyl-3-(1-carboxyvinyl)-D-glucosamine + NADPH + H+ (R03192, EC 1.3.1.98). Catalysed by UDP-N-acetylmuramate dehydrogenase: murB.

UDP-Glc biosynthesis, Glc => UDP-Glc (module M00549, complete in this genome)
1) alpha-D-Glucose => alpha-D-Glucose 6-phosphate. ATP + alpha-D-Glucose <=> ADP + alpha-D-Glucose 6-phosphate (R01786, EC 2.7.1.2). Catalysed by glucokinase: glcK (CD196_2305).
2) alpha-D-Glucose 6-phosphate <=> D-Glucose 1-phosphate. D-Glucose 1-phosphate <=> alpha-D-Glucose 6-phosphate (R00959, EC 5.4.2.2). Catalysed by phosphoglucomutase: pgm2 (CD196_2621), pgm1 (CD196_1499).
3) D-Glucose 1-phosphate <=> UDP-glucose. UTP + D-Glucose 1-phosphate <=> Diphosphate + UDP-glucose (R00289, EC 2.7.7.9). Catalysed by UTP--glucose-1-phosphate uridylyltransferase: gtaB (CD196_3279), gtaB (CD196_2556).

GDP-Man biosynthesis, Fru-6P => GDP-Man (module M01000, partly present)
1) D-Fructose 6-phosphate <=> D-Mannose 6-phosphate. D-Mannose 6-phosphate <=> D-Fructose 6-phosphate (R00772, EC 5.3.1.8). Catalysed by mannose-6-phosphate isomerase: pmi (CD196_2337).
2) D-Mannose 6-phosphate <=> D-Mannose 1-phosphate. Reaction R01818. No gene is listed for this step.
3) D-Mannose 1-phosphate <=> GDP-mannose. GTP + D-Mannose 1-phosphate <=> Diphosphate + GDP-mannose (R00885, EC 2.7.7.13). Catalysed by mannose-1-phosphate guanylyltransferase: manC (CD196_2620).

Further reactions
1,6-Anhydro-N-acetyl-beta-muramate => N-Acetylmuramic acid 6-phosphate. ATP + 1,6-Anhydro-N-acetyl-beta-muramate + H2O <=> ADP + N-Acetylmuramic acid 6-phosphate (R12755, EC 2.7.1.170). Catalysed by anhydro-N-acetylmuramic acid kinase: CD196_2839.
UDP-glucose => UDP-glucuronate. UDP-glucose + H2O + 2 NAD+ <=> UDP-glucuronate + 2 NADH + 2 H+ (R00286, EC 1.1.1.22). Catalysed by UDPglucose 6-dehydrogenase: rkpK (CD196_2612).
alpha-D-Galactose 1-phosphate <=> UDP-alpha-D-galactose. UDP-glucose + alpha-D-Galactose 1-phosphate <=> D-Glucose 1-phosphate + UDP-alpha-D-galactose (R00955, EC 2.7.7.12). Catalysed by UDPglucose--hexose-1-phosphate uridylyltransferase: CD196_1203.
UDP-glucose <=> UDP-alpha-D-galactose (R00291, EC 5.1.3.2). Catalysed by UDP-glucose 4-epimerase: galE (CD196_2555).
D-Glucosamine 6-phosphate => D-Fructose 6-phosphate. D-Glucosamine 6-phosphate + H2O <=> D-Fructose 6-phosphate + Ammonia (R00765, EC 3.5.99.6). Catalysed by glucosamine-6-phosphate deaminase: glmD (CD196_0887).
UDP-N-acetyl-alpha-D-glucosamine <=> UDP-N-acetyl-D-mannosamine (R00420, EC 5.1.3.14). Catalysed by UDP-N-acetylglucosamine 2-epimerase (non-hydrolysing): mnaA (CD196_0909).
N-Acetyl-D-mannosamine 6-phosphate <=> N-Acetyl-D-glucosamine 6-phosphate. N-Acetyl-D-glucosamine 6-phosphate <=> N-Acetyl-D-mannosamine 6-phosphate (R02087, EC 5.1.3.9). Catalysed by N-acylglucosamine-6-phosphate 2-epimerase: nanE (CD196_2097).
N-Acetyl-D-glucosamine 6-phosphate => D-Glucosamine 6-phosphate. N-Acetyl-D-glucosamine 6-phosphate + H2O <=> D-Glucosamine 6-phosphate + Acetate (R02059, EC 3.5.1.25). Catalysed by N-acetylglucosamine-6-phosphate deacetylase: agaA (CD196_3229), nagA (CD196_0886).
N-Acetyl-D-glucosamine => N-Acetyl-D-glucosamine 6-phosphate. Protein N(pi)-phospho-L-histidine + N-Acetyl-D-glucosamine <=> Protein histidine + N-Acetyl-D-glucosamine 6-phosphate (R05199, EC 2.7.1.193). Catalysed by sugar PTS system EIIA component: CD196_2357, crr (CD196_2815), CD196_2894, CD196_2845, crr (CD196_2507); N-acetylglucosamine PTS system EIICBA or EIICB component: CD196_2881.
N-Acetylmuramic acid 6-phosphate <=> N-Acetyl-D-glucosamine 6-phosphate. (R)-Lactate + N-Acetyl-D-glucosamine 6-phosphate <=> N-Acetylmuramic acid 6-phosphate + H2O (R08555, EC 4.2.1.126). Catalysed by N-acetylmuramic acid 6-phosphate etherase: CD196_2834.
N-Acetylmuramate => N-Acetylmuramic acid 6-phosphate. N-Acetylmuramate + Protein N(pi)-phospho-L-histidine <=> N-Acetylmuramic acid 6-phosphate + Protein histidine (R08559, EC 2.7.1.192). Catalysed by sugar PTS system EIIA component: CD196_2357, crr, CD196_2894, CD196_2845.
alpha-D-Glucose 6-phosphate <=> beta-D-Fructose 6-phosphate (R02740, EC 5.3.1.9). Catalysed by glucose-6-phosphate isomerase: pgi (CD196_3100).
alpha-D-Glucose 6-phosphate <=> D-Fructose 6-phosphate (R13199, EC 5.3.1.9). Catalysed by glucose-6-phosphate isomerase: pgi.
D-Glucose 1-phosphate <=> ADP-glucose. ATP + D-Glucose 1-phosphate <=> Diphosphate + ADP-glucose (R00948, EC 2.7.7.27). Catalysed by glucose-1-phosphate adenylyltransferase: glgC (CD196_0832), glgD (CD196_0833).
1,4-beta-D-Xylan => D-Xylose. D-Xylose + 1,4-beta-D-Xylan <=> 1,4-beta-D-Xylan + H2O (R01433, EC 3.2.1.37). Catalysed by xylan 1,4-beta-xylosidase: CD196_0034.
D-Mannose => D-Mannose 6-phosphate. Protein N(pi)-phospho-L-histidine + D-Mannose <=> Protein histidine + D-Mannose 6-phosphate (R02630, EC 2.7.1.191). Catalysed by mannose PTS system EIIA component: CD196_2854, CD196_0300, CD196_0448, CD196_0955; mannose PTS system EIIAB component: CD196_2855; mannose PTS system EIIC component: CD196_2857, CD196_3092; mannose PTS system EIID component: CD196_2856, CD196_0451.
D-Fructose => D-Fructose 6-phosphate. ATP + D-Fructose <=> ADP + D-Fructose 6-phosphate (R00760, EC 2.7.1.4). Catalysed by fructokinase: scrK (CD196_1726).
D-Glucose => alpha-D-Glucose 6-phosphate. Protein N(pi)-phospho-L-histidine + D-Glucose <=> Protein histidine + alpha-D-Glucose 6-phosphate (R02738, EC 2.7.1.199). Catalysed by sugar PTS system EIIA component: CD196_2357, crr, CD196_2894, CD196_2845; maltose/glucose PTS system EIICB component: CD196_2355, malX (CD196_2818), malX (CD196_1199).

Other genes on the map
nanA (CD196_2096): N-acetylneuraminate lyase [K01639; EC 4.1.3.3]

Modules complete in this genome
UDP-Glc biosynthesis, Glc => UDP-Glc (M00549)
UDP-GlcNAc biosynthesis, prokaryotes, Fru-6P => UDP-GlcNAc (M00909)
UDP-MurNAc biosynthesis, Fru-6P => UDP-MurNAc (M00995)
